guanosine nucleotides less_thanigreater_thande novoless_than/igreater_than biosynthesis in an organism or community that the file does not name
Subsystem of PlantCoreMetabolism v1.3.0 (ljs1002/Cannell-et-al-Marchantia-carbon-conversion-efficiency), a genome-scale metabolic model of an organism or community that the file does not name. It holds 9 reactions.

reaction | equation | compartment | EC | gene rule | PMID
IMP-DEHYDROG-RXN:NIL | 0.3 IMP + H2O + 0.7 aIMP + NAD => 0.93 XANTHOSINE-5-PHOSPHATE + 0.07 aXANTHOSINE-5-PHOSPHATE + 1.63 H+ + NADH | cytoplasm | 1.1.1.205 | - | -
GMP-SYN-GLUT-RXN:GMP synthetase (glutamine-hydrolysing) | H2O + 0.07 aXANTHOSINE-5-PHOSPHATE + 0.35 aATP + 0.65 ATP + 0.93 XANTHOSINE-5-PHOSPHATE + L-Glutamine => 1.2 H+ + 0.06 aGMP + L-Glutamate + 0.35 aPPI + AMP + 0.75 GMP + 0.19 aGMP + 0.65 PPi | cytoplasm | 6.3.5.2 | - | -
GUANYL-KIN-RXN:Guanylate kinase | 0.35 aATP + 0.78 H+ + 0.75 GMP + 0.65 ATP + 0.19 aGMP + 0.06 aGMP => 0.5 GDP + 0.5 ADP + 0.5 aADP + 0.5 aGDP | cytoplasm | 2.7.4.8 | - | -
GDPKIN-RXN:NIL | 0.5 aGDP + 0.65 ATP + 0.5 GDP + 0.35 aATP <=> 0.35 aGTP + 0.5 ADP + 0.65 GTP + 0.5 aADP | cytoplasm | 2.7.4.6 | - | -
GUANYL-KIN-RXN:Guanylate kinase | 0.5 GMP [plastid] + 0.9 ATP [plastid] + 1.4 H+ [cytoplasm] + 0.1 aATP [plastid] + 0.5 GMP [plastid] => 0.2 aADP [plastid] + 0.2 GDP [plastid] + 0.8 ADP [plastid] + 0.8 aGDP [plastid] | several | 2.7.4.8 | - | -
GDPKIN-RXN:NIL | 0.1 aATP + 0.8 aGDP + 0.9 ATP + 0.2 GDP <=> 0.8 ADP + 0.1 aGTP + 0.6 H+ + 0.9 GTP + 0.2 aADP | plastid | 2.7.4.6 | - | -
GDPREDUCT-RXN:NIL | Reduced thioredoxin + 0.8 aGDP + 0.2 GDP => H2O + 1.1 H+ + 0.4 dGDP + 0.5 dGDP + 0.1 dGDP + Oxidized thioredoxin | plastid | 1.17.4.1 | - | -
DGDPKIN-RXN:NIL | 0.9 ATP + 0.1 aATP + 0.4 dGDP + 0.1 H+ + 0.5 dGDP + 0.1 dGDP => 0.1 dGTP + 0.4 dGTP + 0.2 aADP + 0.8 ADP + 0.5 dGTP | plastid | 2.7.4.6 | - | -
GDPKIN-RXN:NIL | 0.9 ATP + 0.1 aATP + 0.2 GDP + 0.8 aGDP <=> 0.2 aADP + 0.9 GTP + 0.6 H+ + 0.1 aGTP + 0.8 ADP | mitochondrion | 2.7.4.6 | - | -